Oxidative Phosphorylation in Escherichia coli
Subsystem of Escherichia_coli_iCH360_primary_catalysis_only (marco-corrao/iCH360_paper), a genome-scale metabolic model of Escherichia coli. It holds 10 reactions and 37 genes.
The model file names no subsystems; reactions are grouped by the subsystem or pathway that their identifiers have in BiGG, VMH, KEGG or MetaCyc, so a group may be only a fragment of its pathway.

1. Thioredoxin reductase (NADPH) (TRDR), EC 1.8.1.9, 1.6.4.5
   H+ + NADPH + Oxidized thioredoxin => NADP+ + Reduced thioredoxin  (cytosol)
   Genes: trxB

2. NAD transhydrogenase (NADTRHD), EC 1.6.1.3, 1.6.1.2, 1.6.1.1
   NAD+ + NADPH => NADH + NADP+  (cytosol)
   Genes: sthA

3. NAD(P) transhydrogenase (periplasm) (THD2pp), EC 1.6.1.1
   H+ [periplasm] + NADH [cytosol] + NADP+ [cytosol] => H+ [cytosol] + NAD+ [cytosol] + NADPH [cytosol]
   Genes: pntB and pntA

4. ATP synthase (four protons for one ATP) (periplasm) (ATPS4rpp), EC 3.6.3.14
   ADP [cytosol] + 4 H+ [periplasm] + Phosphate [cytosol] <=> ATP [cytosol] + H2O [cytosol] + 3 H+ [cytosol]
   Genes: atpE and atpF and atpB and atpC and atpH and atpA and atpG and atpD

5. Cytochrome oxidase bd (ubiquinol-8: 2 protons) (periplasm) (CYTBDpp)
   4 H+ [cytosol] + O2 [cytosol] + 2 Ubiquinol-8 [cytosol] => 2 H2O [cytosol] + 4 H+ [periplasm] + 2 Ubiquinone-8 [cytosol]
   Genes: cydA and cydB and cydX and cydH

6. Cytochrome oxidase bo3 (ubiquinol-8: 4 protons) (periplasm) (CYTBO3_4pp)
   8 H+ [cytosol] + O2 [cytosol] + 2 Ubiquinol-8 [cytosol] => 2 H2O [cytosol] + 8 H+ [periplasm] + 2 Ubiquinone-8 [cytosol]
   Genes: cyoD and cyoA and cyoB and cyoC

7. Succinate dehydrogenase (irreversible) (SUCDi)
   Ubiquinone-8 + Succinate => Fumarate + Ubiquinol-8  (cytosol)
   Genes: sdhA and sdhB and sdhC and sdhD

8. NADH dehydrogenase (ubiquinone-8 & 3 protons) (periplasm) (NADH16pp), EC 1.6.5.3
   4 H+ [cytosol] + NADH [cytosol] + Ubiquinone-8 [cytosol] => 3 H+ [periplasm] + NAD+ [cytosol] + Ubiquinol-8 [cytosol]
   Genes: nuoA and nuoH and nuoJ and nuoK and nuoL and nuoM and nuoN and nuoB and nuoC and nuoE and nuoF and nuoG and nuoI

9. Cytochrome oxidase bd (menaquinol-8: 2 protons) (periplasm) (CYTBD2pp)
   4 H+ [cytosol] + 2 Menaquinol 8 [cytosol] + O2 [cytosol] => 2 H2O [cytosol] + 4 H+ [periplasm] + 2 Menaquinone 8 [cytosol]
   Genes: cydA and cydB and cydX and cydH

10. NADH dehydrogenase (menaquinone-8 & 3 protons) (periplasm) (NADH17pp), EC 1.6.5.3
   4 H+ [cytosol] + Menaquinone 8 [cytosol] + NADH [cytosol] => 3 H+ [periplasm] + Menaquinol 8 [cytosol] + NAD+ [cytosol]
   Genes: nuoA and nuoH and nuoJ and nuoK and nuoL and nuoM and nuoN and nuoB and nuoC and nuoE and nuoF and nuoG and nuoI

Genes: trxB, sthA, pntB, pntA, atpE, atpF, atpB, atpC, atpH, atpA, atpG, atpD, cydA, cydB, cydX, cydH, cyoD, cyoA, cyoB, cyoC, sdhA, sdhB, sdhC, sdhD, nuoA, nuoH, nuoJ, nuoK, nuoL, nuoM, nuoN, nuoB, nuoC, nuoE, nuoF, nuoG, nuoI